One subsystem of filtered-Reactions.tbl (DriesClose/Validation-PaRMMoSaHN), a genome-scale metabolic model of an organism or community that the file does not name: 11 reactions and 2 genes.

1. Adenosine:phosphate alpha-D-ribosyltransferase, EC 2.4.2.1
   Phosphate + Adenosine ⇌ Adenine + Ribose 1-phosphate  (cytosol)
   Genes: NOEMGP_01400

2. Deoxyadenosine:orthophosphate ribosyltransferase, EC 2.4.2.1
   Phosphate + Deoxyadenosine ⇌ Adenine + deoxyribose-1-phosphate  (cytosol)
   Genes: NOEMGP_01400

3. Deoxyguanosine:orthophosphate ribosyltransferase, EC 2.4.2.2, 2.4.2.4
   Phosphate + Deoxyguanosine ⇌ Guanine + deoxyribose-1-phosphate  (cytosol)
   Genes: NOEMGP_01400 or NOEMGP_05580

4. guanosine:phosphate alpha-D-ribosyltransferase, EC 2.4.2.1
   Phosphate + Guanosine ⇌ Ribose 1-phosphate + Guanine  (cytosol)
   Genes: NOEMGP_01400

5. inosine:phosphate alpha-D-ribosyltransferase, EC 2.4.2.1
   Phosphate + Inosine ⇌ Ribose 1-phosphate + HYXN  (cytosol)
   Genes: NOEMGP_01400

6. Deoxyinosine:orthophosphate ribosyltransferase, EC 2.4.2.2, 2.4.2.4
   Phosphate + Deoxyinosine ⇌ HYXN + deoxyribose-1-phosphate  (cytosol)
   Genes: NOEMGP_01400 or NOEMGP_05580

7. deoxyuridine:orthophosphate 2-deoxy-D-ribosyltransferase, EC 2.4.2.2, 2.4.2.4
   Phosphate + Deoxyuridine ⇌ Uracil + deoxyribose-1-phosphate  (cytosol)
   Genes: NOEMGP_01400 or NOEMGP_05580

8. purine-nucleoside:phosphate ribosyltransferase, EC 2.4.2.1
   Phosphate + Nebularine ⇌ Ribose 1-phosphate + Purine  (cytosol)
   Genes: NOEMGP_01400

9. N-Ribosylnicotinamide:orthophosphate ribosyltransferase, EC 2.4.2.1
   Phosphate + N-Ribosylnicotinamide → H+ + Ribose 1-phosphate + Nicotinamide  (cytosol)
   Genes: NOEMGP_01400

10. Nicotinate D-ribonucleoside:orthophosphate ribosyltransferase, EC 2.4.2.1
   Phosphate + Nicotinate D-ribonucleoside → H+ + Ribose 1-phosphate + Niacin  (cytosol)
   Genes: NOEMGP_01400

11. Xanthosine:orthophosphate ribosyltransferase, EC 2.4.2.1
   Phosphate + Xanthosine → Ribose 1-phosphate + XAN  (cytosol)
   Genes: NOEMGP_01400

Subsystem: inosine 5'-phosphate degradation